Lactobacillus plantarum strain RI-512 (Tjmoutinho/Lactobacillus): Methane metabolism
Organism: Lactiplantibacillus plantarum
3 reactions and 5 genes.
The model file names no subsystems; reactions are grouped by the subsystem or pathway that their identifiers have in BiGG, VMH, KEGG or MetaCyc, so a group may be only a fragment of its pathway.

reaction | equation | compartment | EC | gene rule | PMID
ATP:D-fructose-6-phosphate 1-phosphotransferase | ATP + D-fructose-6-phosphate <-> ADP + H+ + D-fructose-1,6-bisphosphate | cytosol | 2.7.1.11 | 1590_._375_._peg_._758 or (1590_._375_._peg_._1113 or 1590_._375_._peg_._421) | -
D-Fructose-1,6-bisphosphate 1-phosphohydrolase | H2O + D-fructose-1,6-bisphosphate -> Phosphate + D-fructose-6-phosphate | cytosol | 3.1.3.11 | 1590_._375_._peg_._298 | -
D-fructose-1,6-bisphosphate D-glyceraldehyde-3-phosphate-lyase (glycerone-phosphate-forming) | D-fructose-1,6-bisphosphate <-> Glycerone-phosphate + Glyceraldehyde3-phosphate | cytosol | 4.1.2.13 | 1590_._375_._peg_._1769 | -

Genes: 1590_._375_._peg_._758, 1590_._375_._peg_._1113, 1590_._375_._peg_._421, 1590_._375_._peg_._298, 1590_._375_._peg_._1769